Lysine metabolism in Escherichia coli O111 H str 11128
Subsystem of AGORA2 Escherichia coli O111 H str 11128, a genome-scale metabolic model of Escherichia coli O111 H str 11128, version 2.01. It holds 15 reactions and 11 genes.

1. 4-hydroxy-tetrahydrodipicolinate synthase (4HTHDS)
   L-Aspartate 4-semialdehyde + Pyruvate ⇌ 4-hydroxy-tetrahydrodipicolinate + H2O + H+  (cytosol)
   Genes: 585396.4.3303.peg

2. 4-hydroxy-tetrahydrodipicolinate reductase (4HTHDR)
   4-hydroxy-tetrahydrodipicolinate + H+ + NADH ⇌ H2O + NAD+ + 2,3,4,5-Tetrahydrodipicolinate  (cytosol)
   Genes: 585396.4.28.peg

3. tetrahydrodipicolinate succinylase (THDPS), EC 2.3.1.117
   H2O + Succinyl-CoA + 2,3,4,5-Tetrahydrodipicolinate → CoA + N-Succinyl-2-L-amino-6-oxoheptanedioate  (cytosol)
   Genes: 585396.4.171.peg

4. succinyldiaminopimelate transaminase (SDPTA), EC 2.6.1.17
   2-Oxoglutarate + N-Succinyl-LL-2,6-diaminoheptanedioate ⇌ L-glutamate + N-Succinyl-2-L-amino-6-oxoheptanedioate  (cytosol)
   Genes: 585396.4.4311_8.peg

5. 5-aminopentanoate:2-oxoglutarate aminotransferase (APTNAT), EC 2.6.1.48
   5-Aminopentanoate + 2-Oxoglutarate ⇌ L-glutamate + 5-Oxopentanoate  (cytosol)

6. glutarate-semialdehyde:NAD+ oxidoreductase (OXPTNDH), EC 1.2.1.20
   H2O + NAD+ + 5-Oxopentanoate ⇌ Glutarate + 2 H+ + NADH  (cytosol)

7. glutaryl-CoA synthetase (GLCOAS), EC 6.2.1.6
   ATP + CoA + Glutarate → ADP + glutaryl-CoA(5-) + phosphate  (cytosol)

8. N-acetyl-L,L-diaminopimelate deacetylase (DAPDA), EC 3.5.1.47
   H2O + N6-Acetyl-LL-2,6-diaminoheptanedioate ⇌ LL-2,6-Diaminoheptanedioate + Acetate  (cytosol)
   Genes: 585396.4.4798_17.peg

9. diaminopimelate epimerase (DAPE), EC 5.1.1.7
   LL-2,6-Diaminoheptanedioate ⇌ meso-2,6-Diaminoheptanedioate  (cytosol)
   Genes: ECO111_RS24280

10. diaminopimelate decarboxylase (DAPDC), EC 4.1.1.20
   meso-2,6-Diaminoheptanedioate + H+ → CO2 + L-lysine  (cytosol)
   Genes: 585396.4.2968_21.peg or 585396.4.4813_22.peg

11. Lysine 2,3-aminomutase (EC 5.4.3.2) (LYSAM)
   L-lysine ⇌ (3S)-3,6-Diaminohexanoate  (cytosol)
   Genes: ECO111_RS26705

12. lysine decarboxylase (LYSDC), EC 4.1.1.18
   H+ + L-lysine → 1,5-Diaminopentane + CO2  (cytosol)
   Genes: ECO111_RS00955

13. Cadaverine aminotranferase (DAPAT)
   1,5-Diaminopentane + 2-Oxoglutarate → L-glutamate + H2O + H+ + Piperideine  (cytosol)

14. Piperideine dehydrogenase (PPRDNDH), EC 1.5.1
   2 H2O + NAD+ + Piperideine → 5-Aminopentanoate + H+ + NADH  (cytosol)

15. succinyl-diaminopimelate desuccinylase (SDPDS), EC 3.5.1.18
   H2O + N-Succinyl-LL-2,6-diaminoheptanedioate → LL-2,6-Diaminoheptanedioate + Succinate  (cytosol)
   Genes: 585396.4.3293.peg

Genes: 585396.4.28.peg, 585396.4.3303.peg, 585396.4.4798_17.peg, 585396.4.2968_21.peg, 585396.4.4813_22.peg, ECO111_RS24280, ECO111_RS26705, ECO111_RS00955, 585396.4.3293.peg, 585396.4.4311_8.peg, 585396.4.171.peg